One subsystem of AGORA2 Escherichia coli O104 H4 str 11 3677, a genome-scale metabolic model of Escherichia coli O104 H4 str 11 3677, version 2.01: 4 reactions and 9 genes.

reaction | equation | compartment | EC | gene rule | PMID
Diphosphomevalonate Decarboxylase, Cytosol | (R)-5-Diphosphomevalonate + ATP => ADP + Carbon dioxide + Isopentenyl diphosphate + hydrogenphosphate | cytosol | - | WP_000137662.1 | -
Isopentenyl-Diphosphate D-Isomerase | Isopentenyl diphosphate <=> Dimethylallyl diphosphate | cytosol | 5.3.3.2 | EUFG_RS07755 or WP_001387337.1 or WP_001192813.1 or EUFG_RS27750 | -
(2E,6E)-farnesyl-diphosphate diphosphate-lyase(alpha-farnesene-forming) | Farnesyl diphosphate <=> alpha-Farnesene + Diphosphate | cytosol | - | WP_000918470.1 or EUFG_RS10555 | -
Mevalonate Kinase (ATP) Cytosol | ATP + (R)-mevalonate => (R)-5-phosphonatomevalonate(3-) + ADP + proton | cytosol | - | EUFG_RS10280 or WP_001219342.1 | -

Subsystem: Squalene and cholesterol synthesis